Metabolic pathways - Devosia neptuniae (part 2 of 7)
KEGG pathway dnp01100
Organism: Devosia neptuniae (Prokaryotes > Bacteria > Alphaproteobacteria > Devosia)
Projected from a reference pathway through KEGG orthologs, so not all of it need apply to this organism.

UDP-MurNAc biosynthesis, Fru-6P => UDP-MurNAc (module M00995, complete in this genome):
Step 3: alpha-D-Glucosamine 1-phosphate <=> N-Acetyl-alpha-D-glucosamine 1-phosphate. Acetyl-CoA + alpha-D-Glucosamine 1-phosphate <=> CoA + N-Acetyl-alpha-D-glucosamine 1-phosphate (R05332, EC 2.3.1.157). Catalysed by bifunctional UDP-N-acetylglucosamine pyrophosphorylase / glucosamine-1-phosphate N-acetyltransferase: glmU (N8A98_20625).
Step 4: N-Acetyl-alpha-D-glucosamine 1-phosphate <=> UDP-N-acetyl-alpha-D-glucosamine. UTP + N-Acetyl-alpha-D-glucosamine 1-phosphate <=> Diphosphate + UDP-N-acetyl-alpha-D-glucosamine (R00416, EC 2.7.7.23). Catalysed by bifunctional UDP-N-acetylglucosamine pyrophosphorylase / glucosamine-1-phosphate N-acetyltransferase: glmU.
Step 5: UDP-N-acetyl-alpha-D-glucosamine <=> UDP-N-acetyl-3-(1-carboxyvinyl)-D-glucosamine. Phosphoenolpyruvate + UDP-N-acetyl-alpha-D-glucosamine <=> UDP-N-acetyl-3-(1-carboxyvinyl)-D-glucosamine + Orthophosphate (R00660, EC 2.5.1.7). Catalysed by UDP-N-acetylglucosamine 1-carboxyvinyltransferase: murA (N8A98_05305).
Step 6: UDP-N-acetyl-3-(1-carboxyvinyl)-D-glucosamine <=> UDP-N-acetylmuramate. UDP-N-acetylmuramate + NAD+ <=> UDP-N-acetyl-3-(1-carboxyvinyl)-D-glucosamine + NADH + H+ (R03191, EC 1.3.1.98). Catalysed by UDP-N-acetylmuramate dehydrogenase: murB (N8A98_16020). Alternatively: UDP-N-acetylmuramate + NADP+ <=> UDP-N-acetyl-3-(1-carboxyvinyl)-D-glucosamine + NADPH + H+ (R03192, EC 1.3.1.98). Catalysed by UDP-N-acetylmuramate dehydrogenase: murB.

Tryptophan biosynthesis, chorismate => tryptophan (module M00023, complete in this genome):
Step 1: Chorismate <=> Anthranilate. Chorismate + Ammonia <=> Anthranilate + Pyruvate + H2O (R00985, EC 4.1.3.27). Catalysed by anthranilate synthase component I: trpE (N8A98_20250); anthranilate synthase component II: N8A98_20255. Alternatively: Chorismate + L-Glutamine <=> Anthranilate + Pyruvate + L-Glutamate (R00986, EC 4.1.3.27). Catalysed by anthranilate synthase component I: trpE; anthranilate synthase component II: N8A98_20255.
Step 2: Anthranilate <=> N-(5-Phospho-D-ribosyl)anthranilate. N-(5-Phospho-D-ribosyl)anthranilate + Diphosphate <=> Anthranilate + 5-Phospho-alpha-D-ribose 1-diphosphate (R01073, EC 2.4.2.18). Catalysed by anthranilate phosphoribosyltransferase: trpD (N8A98_20260).
Step 3: N-(5-Phospho-D-ribosyl)anthranilate <=> 1-(2-Carboxyphenylamino)-1-deoxy-D-ribulose 5-phosphate (R03509, EC 5.3.1.24). Catalysed by phosphoribosylanthranilate isomerase: N8A98_08980.
Step 4: 1-(2-Carboxyphenylamino)-1-deoxy-D-ribulose 5-phosphate <=> Indoleglycerol phosphate. 1-(2-Carboxyphenylamino)-1-deoxy-D-ribulose 5-phosphate <=> Indoleglycerol phosphate + CO2 + H2O (R03508, EC 4.1.1.48). Catalysed by indole-3-glycerol phosphate synthase: trpC (N8A98_20265).
Step 5: Indoleglycerol phosphate <=> L-Tryptophan. L-Serine + Indoleglycerol phosphate <=> L-Tryptophan + D-Glyceraldehyde 3-phosphate + H2O (R02722, EC 4.2.1.20). Catalysed by tryptophan synthase alpha chain: trpA (N8A98_08990); tryptophan synthase beta chain: trpB (N8A98_08985).

Adenine ribonucleotide degradation, AMP => Urate (module M00958, complete in this genome):
Step 1: AMP <=> IMP. Reaction R00181. No gene is listed for this step.
Step 2: IMP <=> Inosine. IMP + H2O <=> Inosine + Orthophosphate (R01126, EC 3.1.3.5). Catalysed by 5'/3'-nucleotidase: surE (N8A98_20870); 5'-nucleotidase / UDP-sugar diphosphatase: N8A98_14095.
Step 3: From the substrate of step 1: AMP <=> Adenosine. AMP + H2O <=> Adenosine + Orthophosphate (R00183, EC 3.1.3.5). Catalysed by 5'/3'-nucleotidase: surE; 5'-nucleotidase / UDP-sugar diphosphatase: N8A98_14095.
Step 4: Adenosine <=> Inosine. Adenosine + H2O <=> Inosine + Ammonia (R01560, EC 3.5.4.4). Catalysed by purine-nucleoside/S-methyl-5'-thioadenosine phosphorylase / adenosine deaminase: pgeF (N8A98_14930).
Step 5: Inosine <=> Hypoxanthine. Inosine + Orthophosphate <=> Hypoxanthine + alpha-D-Ribose 1-phosphate (R01863, EC 2.4.2.1). Catalysed by purine-nucleoside phosphorylase: N8A98_06205; purine-nucleoside phosphorylase: deoD (N8A98_09985); purine-nucleoside/S-methyl-5'-thioadenosine phosphorylase / adenosine deaminase: pgeF.
Step 6: Hypoxanthine <=> Xanthine. Hypoxanthine + NAD+ + H2O <=> Xanthine + NADH + H+ (R01768, EC 1.17.1.4). Catalysed by xanthine dehydrogenase small subunit: xdhA (N8A98_14210); xanthine dehydrogenase large subunit: xdhB (N8A98_14215).
Step 7: Xanthine <=> Urate. Xanthine + NAD+ + H2O <=> Urate + NADH + H+ (R02103, EC 1.17.1.4). Catalysed by xanthine dehydrogenase small subunit: xdhA; xanthine dehydrogenase large subunit: xdhB.

Ornithine biosynthesis, glutamate => ornithine (module M00028, complete in this genome):
Step 1: L-Glutamate <=> N-Acetyl-L-glutamate. Acetyl-CoA + L-Glutamate <=> CoA + N-Acetyl-L-glutamate (R00259, EC 2.3.1.1). Catalysed by glutamate N-acetyltransferase / amino-acid N-acetyltransferase: argJ (N8A98_14860).
Step 2: N-Acetyl-L-glutamate <=> N-Acetyl-L-glutamate 5-phosphate. ATP + N-Acetyl-L-glutamate <=> ADP + N-Acetyl-L-glutamate 5-phosphate (R02649, EC 2.7.2.8). Catalysed by acetylglutamate kinase: argB (N8A98_07180).
Step 3: N-Acetyl-L-glutamate 5-phosphate <=> N-Acetyl-L-glutamate 5-semialdehyde. N-Acetyl-L-glutamate 5-semialdehyde + Orthophosphate + NADP+ <=> N-Acetyl-L-glutamate 5-phosphate + NADPH + H+ (R03443, EC 1.2.1.38). Catalysed by N-acetyl-gamma-glutamyl-phosphate reductase: argC (N8A98_09980).
Step 4: N-Acetyl-L-glutamate 5-semialdehyde <=> N-Acetylornithine. N-Acetylornithine + 2-Oxoglutarate <=> N-Acetyl-L-glutamate 5-semialdehyde + L-Glutamate (R02283, EC 2.6.1.11). Catalysed by acetylornithine/N-succinyldiaminopimelate aminotransferase: N8A98_05805.
Step 5: N-Acetylornithine <=> L-Ornithine. N-Acetylornithine + L-Glutamate <=> L-Ornithine + N-Acetyl-L-glutamate (R02282, EC 2.3.1.35). Catalysed by glutamate N-acetyltransferase / amino-acid N-acetyltransferase: argJ.

Guanine ribonucleotide biosynthesis, IMP => GDP,GTP (module M00050, complete in this genome):
Step 1: IMP <=> Xanthosine 5'-phosphate. IMP + NAD+ + H2O <=> Xanthosine 5'-phosphate + NADH + H+ (R01130, EC 1.1.1.205). Catalysed by IMP dehydrogenase: guaB (N8A98_22170).
Step 2: Xanthosine 5'-phosphate <=> GMP. ATP + Xanthosine 5'-phosphate + Ammonia <=> AMP + Diphosphate + GMP (R01230, EC 6.3.5.2). Catalysed by GMP synthase (glutamine-hydrolysing): guaA (N8A98_22145). Alternatively: ATP + Xanthosine 5'-phosphate + L-Glutamine + H2O <=> AMP + Diphosphate + GMP + L-Glutamate (R01231, EC 6.3.5.2). Catalysed by GMP synthase (glutamine-hydrolysing): guaA.
Step 3: GMP <=> GDP. ATP + GMP <=> ADP + GDP (R00332, EC 2.7.4.8). Catalysed by guanylate kinase: gmk (N8A98_22030).
Step 4: GDP <=> GTP. ATP + GDP <=> ADP + GTP (R00330, EC 2.7.4.6). Catalysed by nucleoside-diphosphate kinase: ndk (N8A98_21955).

Pyrimidine ribonucleotide biosynthesis, UMP => UDP/UTP,CDP/CTP (module M00052, complete in this genome):
Step 1: UMP <=> UDP. ATP + UMP <=> ADP + UDP (R00158, EC 2.7.4.22). Catalysed by uridylate kinase: pyrH (N8A98_20375).
Step 2: UDP <=> UTP. ATP + UDP <=> ADP + UTP (R00156, EC 2.7.4.6). Catalysed by nucleoside-diphosphate kinase: ndk.
Step 3: UTP <=> CTP. ATP + UTP + Ammonia <=> ADP + Orthophosphate + CTP (R00571, EC 6.3.4.2). Catalysed by CTP synthase: N8A98_20230. Alternatively: ATP + UTP + L-Glutamine + H2O <=> ADP + Orthophosphate + CTP + L-Glutamate (R00573, EC 6.3.4.2). Catalysed by CTP synthase: N8A98_20230.
Step 4: CTP <=> CDP. ATP + CDP <=> ADP + CTP (R00570, EC 2.7.4.6). Catalysed by nucleoside-diphosphate kinase: ndk.

Glucuronate degradation, glucuronate => pyruvate + glyceraldehyde-3P (module M00061, complete in this genome):
Step 1: D-Glucuronate <=> D-Fructuronate (R01482, EC 5.3.1.12). Catalysed by glucuronate isomerase: uxaC (N8A98_05100).
Step 2: D-Fructuronate <=> D-Mannonate. D-Mannonate + NAD+ <=> D-Fructuronate + NADH + H+ (R02454, EC 1.1.1.57). Catalysed by fructuronate reductase: N8A98_05855.
Step 3: D-Mannonate <=> 2-Dehydro-3-deoxy-D-gluconate. D-Mannonate <=> 2-Dehydro-3-deoxy-D-gluconate + H2O (R05606, EC 4.2.1.8). Catalysed by mannonate dehydratase: uxuA (N8A98_03250), uxuA (N8A98_03965), N8A98_15210.
Step 4: 2-Dehydro-3-deoxy-D-gluconate <=> 2-Dehydro-3-deoxy-6-phospho-D-gluconate. ATP + 2-Dehydro-3-deoxy-D-gluconate <=> ADP + 2-Dehydro-3-deoxy-6-phospho-D-gluconate (R01541, EC 2.7.1.45). Catalysed by 2-dehydro-3-deoxygluconokinase: N8A98_05860.
Step 5: 2-Dehydro-3-deoxy-6-phospho-D-gluconate <=> Pyruvate + D-Glyceraldehyde 3-phosphate. 2-Dehydro-3-deoxy-6-phospho-D-gluconate <=> D-Glyceraldehyde 3-phosphate + Pyruvate (R05605, EC 4.1.2.14). Catalysed by 2-dehydro-3-deoxyphosphogluconate aldolase / (4S)-4-hydroxy-2-oxoglutarate aldolase: eda (N8A98_11600).

NAD biosynthesis, aspartate => quinolinate => NAD (module M00115, complete in this genome):
Step 1: L-Aspartate <=> Iminoaspartate. L-Aspartate + Oxygen <=> Iminoaspartate + Hydrogen peroxide (R00481, EC 1.4.3.16). Catalysed by L-aspartate oxidase: N8A98_11615.
Step 2: Iminoaspartate <=> Quinolinate. Quinolinate + 2 H2O + Orthophosphate <=> Iminoaspartate + Glycerone phosphate (R04292, EC 2.5.1.72). Catalysed by quinolinate synthase: nadA (N8A98_11605).
Step 3: Quinolinate <=> Nicotinate D-ribonucleotide. Nicotinate D-ribonucleotide + Diphosphate + CO2 <=> Quinolinate + 5-Phospho-alpha-D-ribose 1-diphosphate (R03348, EC 2.4.2.19). Catalysed by nicotinate-nucleotide pyrophosphorylase (carboxylating): nadC (N8A98_23025).
Step 4: Nicotinate D-ribonucleotide <=> Deamino-NAD+. ATP + Nicotinate D-ribonucleotide <=> Diphosphate + Deamino-NAD+ (R03005, EC 2.7.7.18). Catalysed by nicotinate-nucleotide adenylyltransferase: N8A98_10240.
Step 5: Deamino-NAD+ <=> NAD+. ATP + Deamino-NAD+ + Ammonia <=> AMP + Diphosphate + NAD+ (R00189, EC 6.3.1.5). Catalysed by NAD+ synthase: N8A98_23130.

Coenzyme A biosynthesis, pantothenate => CoA (module M00120, complete in this genome):
Step 1: Pantothenate <=> D-4'-Phosphopantothenate. ATP + Pantothenate <=> ADP + D-4'-Phosphopantothenate (R03018, EC 2.7.1.33). Catalysed by type I pantothenate kinase: coaA (N8A98_09405).
Step 2: D-4'-Phosphopantothenate <=> (R)-4'-Phosphopantothenoyl-L-cysteine. CTP + D-4'-Phosphopantothenate + L-Cysteine <=> CMP + Diphosphate + (R)-4'-Phosphopantothenoyl-L-cysteine (R04231, EC 6.3.2.5). Catalysed by phosphopantothenoylcysteine decarboxylase / phosphopantothenate---cysteine ligase: coaBC (N8A98_07790).
Step 3: (R)-4'-Phosphopantothenoyl-L-cysteine <=> Pantetheine 4'-phosphate. (R)-4'-Phosphopantothenoyl-L-cysteine <=> Pantetheine 4'-phosphate + CO2 (R03269, EC 4.1.1.36). Catalysed by phosphopantothenoylcysteine decarboxylase / phosphopantothenate---cysteine ligase: coaBC.
Step 4: Pantetheine 4'-phosphate <=> Dephospho-CoA. ATP + Pantetheine 4'-phosphate <=> Diphosphate + Dephospho-CoA (R03035, EC 2.7.7.3). Catalysed by pantetheine-phosphate adenylyltransferase: coaD (N8A98_19040).
Step 5: Dephospho-CoA <=> CoA. ATP + Dephospho-CoA <=> ADP + CoA (R00130, EC 2.7.1.24). Catalysed by dephospho-CoA kinase: coaE (N8A98_09490).

Galactonate degradation, De Ley-Doudoroff pathway, galactonate => glycerate-3P (module M00552, complete in this genome):
Step 1: D-Galactonate <=> 2-Dehydro-3-deoxy-D-galactonate. D-Galactonate <=> 2-Dehydro-3-deoxy-D-galactonate + H2O (R03033, EC 4.2.1.6). Catalysed by galactonate dehydratase: dgoD (N8A98_17745).
Step 2: 2-Dehydro-3-deoxy-D-galactonate <=> 2-Dehydro-3-deoxy-6-phospho-D-galactonate. ATP + 2-Dehydro-3-deoxy-D-galactonate <=> ADP + 2-Dehydro-3-deoxy-6-phospho-D-galactonate (R03387, EC 2.7.1.58). Catalysed by 2-dehydro-3-deoxygalactonokinase: N8A98_03755, N8A98_20295.
Step 3: 2-Dehydro-3-deoxy-6-phospho-D-galactonate <=> D-Glyceraldehyde 3-phosphate. 2-Dehydro-3-deoxy-6-phospho-D-galactonate <=> Pyruvate + D-Glyceraldehyde 3-phosphate (R01064, EC 4.1.2.21). Catalysed by 2-dehydro-3-deoxyphosphogalactonate aldolase: N8A98_20300.
Step 4: D-Glyceraldehyde 3-phosphate <=> 3-Phospho-D-glyceroyl phosphate. Reaction R01061 (gap), as in step 5 of module M00003.
Step 5: 3-Phospho-D-glyceroyl phosphate <=> 3-Phospho-D-glycerate. Reaction R01512 (N8A98_12620), as in step 4 of module M00003.

Molybdenum cofactor biosynthesis, GTP => molybdenum cofactor (module M00880, complete in this genome):
Step 1: GTP <=> (8S)-3',8-Cyclo-7,8-dihydroguanosine 5'-triphosphate. GTP + S-Adenosyl-L-methionine + Reduced acceptor <=> (8S)-3',8-Cyclo-7,8-dihydroguanosine 5'-triphosphate + 5'-Deoxyadenosine + L-Methionine + Acceptor (R09394, EC 4.1.99.22). Catalysed by GTP 3',8-cyclase: moaA (N8A98_23165).
Step 2: (8S)-3',8-Cyclo-7,8-dihydroguanosine 5'-triphosphate <=> Precursor Z. (8S)-3',8-Cyclo-7,8-dihydroguanosine 5'-triphosphate + H2O <=> Precursor Z + Diphosphate (R11372, EC 4.6.1.17). Catalysed by cyclic pyranopterin monophosphate synthase: moaC (N8A98_20270).
Step 3: Precursor Z <=> Molybdopterin. Precursor Z + 2 Thiocarboxy-[sulfur-carrier protein] <=> Molybdopterin + 2 Sulfur-carrier protein (R09395, EC 2.8.1.12). Catalysed by molybdopterin synthase catalytic subunit: N8A98_14980.
Step 4: Molybdopterin <=> Adenylated molybdopterin. ATP + Molybdopterin <=> Diphosphate + Adenylated molybdopterin (R09726, EC 2.7.7.75). Catalysed by molybdopterin adenylyltransferase: moaB (N8A98_04315).
Step 5: Adenylated molybdopterin <=> Molybdoenzyme molybdenum cofactor. Adenylated molybdopterin + Molybdate <=> Molybdoenzyme molybdenum cofactor + AMP + H2O (R09735, EC 2.10.1.1). Catalysed by molybdopterin molybdotransferase: N8A98_20275.

Adenine ribonucleotide biosynthesis, IMP => ADP,ATP (module M00049, complete in this genome):
Step 1: IMP <=> N6-(1,2-Dicarboxyethyl)-AMP. GTP + IMP + L-Aspartate <=> GDP + Orthophosphate + N6-(1,2-Dicarboxyethyl)-AMP (R01135, EC 6.3.4.4). Catalysed by adenylosuccinate synthase: N8A98_13110.
Step 2: N6-(1,2-Dicarboxyethyl)-AMP <=> AMP. N6-(1,2-Dicarboxyethyl)-AMP <=> Fumarate + AMP (R01083, EC 4.3.2.2). Catalysed by adenylosuccinate lyase: purB.
Step 3: AMP <=> ADP. ATP + AMP <=> 2 ADP (R00127, EC 2.7.4.3). Catalysed by adenylate kinase: N8A98_18430.
Step 4: ADP <=> ATP. ATP + NDP <=> ADP + Nucleoside triphosphate (R00331, EC 2.7.4.6). Catalysed by nucleoside-diphosphate kinase: ndk.

Glycine cleavage system (module M00621, complete in this genome):
Step 1: Glycine + Lipoylprotein <=> [Protein]-S8-aminomethyldihydrolipoyllysine + CO2 (R03425, EC 1.4.4.2). Catalysed by glycine cleavage system P protein (glycine dehydrogenase) subunit 1: gcvPA (N8A98_04430); glycine cleavage system P protein (glycine dehydrogenase) subunit 2: gcvPB (N8A98_04435).
Step 2: [Protein]-S8-aminomethyldihydrolipoyllysine + Tetrahydrofolate <=> Dihydrolipoylprotein + 5,10-Methylenetetrahydrofolate + Ammonia (R04125, EC 2.1.2.10). Catalysed by glycine cleavage system T protein (aminomethyltransferase): gcvT (N8A98_04420).
Step 3: Dihydrolipoylprotein <=> Lipoylprotein. Dihydrolipoylprotein + NAD+ <=> Lipoylprotein + NADH + H+ (R03815, EC 1.8.1.4). Catalysed by dihydrolipoyl dehydrogenase: lpdA.
Step 4: From the substrate of step 2: Glycine + Tetrahydrofolate <=> Ammonia + 5,10-Methylenetetrahydrofolate. Glycine + Tetrahydrofolate + NAD+ <=> 5,10-Methylenetetrahydrofolate + Ammonia + CO2 + NADH + H+ (R01221, EC 1.4.1.27). Catalysed by glycine cleavage system P protein (glycine dehydrogenase) subunit 1: gcvPA; glycine cleavage system P protein (glycine dehydrogenase) subunit 2: gcvPB; dihydrolipoyl dehydrogenase: lpdA; glycine cleavage system T protein (aminomethyltransferase): gcvT; glycine cleavage system H protein: gcvH (N8A98_04425).

Leucine biosynthesis, 2-oxoisovalerate => 2-oxoisocaproate (module M00432, complete in this genome):
Step 1: 3-Methyl-2-oxobutanoic acid + Acetyl-CoA <=> alpha-Isopropylmalate. alpha-Isopropylmalate + CoA <=> Acetyl-CoA + 3-Methyl-2-oxobutanoic acid + H2O (R01213, EC 2.3.3.13). Catalysed by 2-isopropylmalate synthase: N8A98_16495, cimA (N8A98_23085).
Step 2: alpha-Isopropylmalate => (2R,3S)-3-Isopropylmalate. alpha-Isopropylmalate <=> 2-Isopropylmaleate + H2O (R03968, EC 4.2.1.33). Catalysed by 3-isopropylmalate/(R)-2-methylmalate dehydratase large subunit: leuC (N8A98_09605); 3-isopropylmalate/(R)-2-methylmalate dehydratase small subunit: leuD (N8A98_09975). Then: (2R,3S)-3-Isopropylmalate <=> 2-Isopropylmaleate + H2O (R04001, EC 4.2.1.33). Catalysed by 3-isopropylmalate/(R)-2-methylmalate dehydratase large subunit: leuC; 3-isopropylmalate/(R)-2-methylmalate dehydratase small subunit: leuD.
Step 3: (2R,3S)-3-Isopropylmalate <=> 4-Methyl-2-oxopentanoate. (2R,3S)-3-Isopropylmalate + NAD+ <=> (2S)-2-Isopropyl-3-oxosuccinate + NADH + H+ (R04426, EC 1.1.1.85). Catalysed by 3-isopropylmalate dehydrogenase: leuB (N8A98_09950). Then: 4-Methyl-2-oxopentanoate + CO2 <=> (2S)-2-Isopropyl-3-oxosuccinate (R01652). Non-enzymatic.

dTDP-L-Rha biosynthesis, Glc-1P => dTDP-L-Rha (module M00793, complete in this genome):
Step 1: D-Glucose 1-phosphate <=> dTDP-glucose. dTTP + D-Glucose 1-phosphate <=> Diphosphate + dTDP-glucose (R02328, EC 2.7.7.24). Catalysed by glucose-1-phosphate thymidylyltransferase: rfbA (N8A98_01905).
Step 2: dTDP-glucose <=> dTDP-4-oxo-6-deoxy-D-glucose. dTDP-glucose <=> dTDP-4-oxo-6-deoxy-D-glucose + H2O (R06513, EC 4.2.1.46). Catalysed by dTDP-glucose 4,6-dehydratase: rfbB (N8A98_01895).
Step 3: dTDP-4-oxo-6-deoxy-D-glucose <=> dTDP-4-dehydro-beta-L-rhamnose (R06514, EC 5.1.3.13). Catalysed by dTDP-4-dehydrorhamnose 3,5-epimerase: rfbC (N8A98_01910), rfbC (N8A98_17525).
Step 4: dTDP-4-dehydro-beta-L-rhamnose <=> dTDP-L-rhamnose. dTDP-L-rhamnose + NADP+ <=> dTDP-4-dehydro-beta-L-rhamnose + NADPH + H+ (R02777, EC 1.1.1.133). Catalysed by dTDP-4-dehydrorhamnose reductase: rfbD (N8A98_01900).

Glycogen biosynthesis, glucose-1P => glycogen/starch (module M00854, complete in this genome):
Step 1: D-Glucose 1-phosphate <=> UDP-glucose. UTP + D-Glucose 1-phosphate <=> Diphosphate + UDP-glucose (R00289, EC 2.7.7.9). Catalysed by UTP--glucose-1-phosphate uridylyltransferase: galU (N8A98_11565).
Step 2: UDP-glucose <=> Amylose. Reaction R00292. No gene is listed for this step.
Step 3: From the substrate of step 1: D-Glucose 1-phosphate <=> ADP-glucose. ATP + D-Glucose 1-phosphate <=> Diphosphate + ADP-glucose (R00948, EC 2.7.7.27). Catalysed by glucose-1-phosphate adenylyltransferase: glgC (N8A98_15755).
Step 4: ADP-glucose <=> Amylose. ADP-glucose + Amylose <=> ADP + Amylose (R02421, EC 2.4.1.21). Catalysed by starch synthase: glgA (N8A98_15760).
Step 5: Amylose <=> Starch (R02110, EC 2.4.1.18). Catalysed by 1,4-alpha-glucan branching enzyme: glgB (N8A98_15750).

Lipoic acid biosynthesis, plants and bacteria, octanoyl-ACP => dihydrolipoyl-E2/H (module M00881, complete in this genome):
Step 1: Octanoyl-[acp] <=> [Lipoyl-carrier protein E2]-N6-octanoyl-L-lysine. Octanoyl-[acp] + Lipoyl-carrier protein E2 <=> [Lipoyl-carrier protein E2]-N6-octanoyl-L-lysine + Acyl-carrier protein (R12427, EC 2.3.1.181). Catalysed by lipoyl(octanoyl) transferase: lipB (N8A98_18550).
Step 2: [Lipoyl-carrier protein E2]-N6-octanoyl-L-lysine <=> Enzyme N6-(dihydrolipoyl)lysine. [Lipoyl-carrier protein E2]-N6-octanoyl-L-lysine + [Fe-S] cluster scaffold protein carrying a [4Fe-4S]2+ cluster + 2 S-Adenosyl-L-methionine + 2 Reduced [2Fe-2S] ferredoxin + 8 H+ <=> Enzyme N6-(dihydrolipoyl)lysine + [Fe-S] cluster scaffold protein + 2 Hydrogen sulfide + 4 Fe2+ + 2 L-Methionine + 2 5'-Deoxyadenosine + 2 Oxidized [2Fe-2S] ferredoxin (R12423, EC 2.8.1.8). Catalysed by lipoyl synthase: lipA (N8A98_19200).
Step 3: From the substrate of step 1: Octanoyl-[acp] <=> [Glycine cleavage system H]-N6-octanoyl-L-lysine. Octanoyl-[acp] + Glycine cleavage system H <=> [Glycine cleavage system H]-N6-octanoyl-L-lysine + Acyl-carrier protein (R12428, EC 2.3.1.181). Catalysed by lipoyl(octanoyl) transferase: lipB.
Step 4: [Glycine cleavage system H]-N6-octanoyl-L-lysine <=> Dihydrolipoylprotein. [Glycine cleavage system H]-N6-octanoyl-L-lysine + [Fe-S] cluster scaffold protein carrying a [4Fe-4S]2+ cluster + 2 S-Adenosyl-L-methionine + 2 Reduced [2Fe-2S] ferredoxin + 8 H+ <=> Dihydrolipoylprotein + [Fe-S] cluster scaffold protein + 2 Hydrogen sulfide + 4 Fe2+ + 2 L-Methionine + 2 5'-Deoxyadenosine + 2 Oxidized [2Fe-2S] ferredoxin (R12424, EC 2.8.1.8). Catalysed by lipoyl synthase: lipA.

Guanine ribonucleotide degradation, GMP => Urate (module M00959, complete in this genome):
Step 1: GMP <=> Guanosine. GMP + H2O <=> Guanosine + Orthophosphate (R01227, EC 3.1.3.5). Catalysed by 5'/3'-nucleotidase: surE; 5'-nucleotidase / UDP-sugar diphosphatase: N8A98_14095.
Step 2: Guanosine <=> Guanine. Guanosine + Orthophosphate <=> Guanine + alpha-D-Ribose 1-phosphate (R02147, EC 2.4.2.1). Catalysed by purine-nucleoside phosphorylase: N8A98_06205; purine-nucleoside phosphorylase: deoD; purine-nucleoside/S-methyl-5'-thioadenosine phosphorylase / adenosine deaminase: pgeF.
Step 3: Guanine <=> Xanthine. Guanine + H2O <=> Xanthine + Ammonia (R01676, EC 3.5.4.3). Catalysed by guanine deaminase: guaD (N8A98_14250), guaD (N8A98_17330).
Step 4: Xanthine <=> Urate. Reaction R02103 (xdhA, xdhB), as in step 7 of module M00958.

Serine biosynthesis, glycerate-3P => serine (module M00020, complete in this genome):
Step 1: 3-Phospho-D-glycerate <=> 3-Phosphonooxypyruvate. 3-Phospho-D-glycerate + NAD+ <=> 3-Phosphonooxypyruvate + NADH + H+ (R01513, EC 1.1.1.95). Catalysed by D-3-phosphoglycerate dehydrogenase / 2-oxoglutarate reductase: serA (N8A98_13100).
Step 2: 3-Phosphonooxypyruvate <=> O-Phospho-L-serine. O-Phospho-L-serine + 2-Oxoglutarate <=> 3-Phosphonooxypyruvate + L-Glutamate (R04173, EC 2.6.1.52). Catalysed by phosphoserine aminotransferase: N8A98_13095.
Step 3: O-Phospho-L-serine <=> L-Serine. O-Phospho-L-serine + H2O <=> L-Serine + Orthophosphate (R00582, EC 3.1.3.3). Catalysed by phosphoserine phosphatase: serB (N8A98_16200).

Proline biosynthesis, glutamate => proline (module M00015, complete in this genome):
Step 1: L-Glutamate <=> L-Glutamyl 5-phosphate. ATP + L-Glutamate <=> ADP + L-Glutamyl 5-phosphate (R00239, EC 2.7.2.11). Catalysed by glutamate 5-kinase: proB (N8A98_10250).
Step 2: L-Glutamyl 5-phosphate <=> L-Glutamate 5-semialdehyde. L-Glutamate 5-semialdehyde + Orthophosphate + NADP+ <=> L-Glutamyl 5-phosphate + NADPH + H+ (R03313, EC 1.2.1.41). Catalysed by glutamate-5-semialdehyde dehydrogenase: N8A98_10245.
Step 3: L-Glutamate 5-semialdehyde <=> (S)-1-Pyrroline-5-carboxylate. L-Glutamate 5-semialdehyde <=> (S)-1-Pyrroline-5-carboxylate + H2O (R03314). Non-enzymatic.
Step 4: (S)-1-Pyrroline-5-carboxylate <=> L-Proline. L-Proline + NADP+ <=> (S)-1-Pyrroline-5-carboxylate + NADPH + H+ (R01251, EC 1.5.1.2). Catalysed by pyrroline-5-carboxylate reductase: proC (N8A98_14955).

Propanoyl-CoA metabolism, propanoyl-CoA => succinyl-CoA (module M00741, complete in this genome):
Step 1: Propanoyl-CoA <=> (S)-Methylmalonyl-CoA. ATP + Propanoyl-CoA + HCO3- <=> ADP + Orthophosphate + (S)-Methylmalonyl-CoA (R01859, EC 6.4.1.3). Catalysed by propionyl-CoA carboxylase alpha subunit: N8A98_13510; propionyl-CoA carboxylase beta subunit: N8A98_13500.
Step 2: (S)-Methylmalonyl-CoA <=> (R)-Methylmalonyl-CoA. (R)-Methylmalonyl-CoA <=> (S)-Methylmalonyl-CoA (R02765, EC 5.1.99.1). Catalysed by methylmalonyl-CoA/ethylmalonyl-CoA epimerase: mce (N8A98_13520).
Step 3: (R)-Methylmalonyl-CoA <=> Succinyl-CoA (R00833, EC 5.4.99.2). Catalysed by methylmalonyl-CoA mutase: scpA (N8A98_13515).

UDP-Glc biosynthesis, Glc => UDP-Glc (module M00549, complete in this genome):
Step 1: alpha-D-Glucose <=> alpha-D-Glucose 6-phosphate. ATP + alpha-D-Glucose <=> ADP + alpha-D-Glucose 6-phosphate (R01786, EC 2.7.1.2). Catalysed by glucokinase: N8A98_17960.
Step 2: alpha-D-Glucose 6-phosphate <=> D-Glucose 1-phosphate. D-Glucose 1-phosphate <=> alpha-D-Glucose 6-phosphate (R00959, EC 5.4.2.2). Catalysed by phosphoglucomutase: N8A98_15765.
Step 3: D-Glucose 1-phosphate <=> UDP-glucose. Reaction R00289 (galU), as in step 1 of module M00854.

Assimilatory nitrate reduction, nitrate => ammonia (module M00531, complete in this genome):
Step 1: Nitrate <=> Nitrite. Nitrite + Acceptor + H2O <=> Nitrate + Reduced acceptor (R00798, EC 1.7.99.-). Catalysed by assimilatory nitrate reductase catalytic subunit: N8A98_05615.
Step 2: Nitrite <=> Ammonia. Ammonia + 3 NAD+ + 2 H2O <=> Nitrite + 3 NADH + 3 H+ (R00787, EC 1.7.1.4). Catalysed by nitrite reductase [NAD(P)H] small subunit: nirD (N8A98_05620); nitrite reductase [NAD(P)H] large subunit: nirB (N8A98_05625). Alternatively: Ammonia + 3 NADP+ + 2 H2O <=> Nitrite + 3 NADPH + 3 H+ (R00789, EC 1.7.1.4). Catalysed by nitrite reductase [NAD(P)H] small subunit: nirD; nitrite reductase [NAD(P)H] large subunit: nirB.

Arginine biosynthesis, ornithine => arginine (module M00844, complete in this genome):
Step 1: Carbamoyl phosphate + L-Ornithine <=> L-Citrulline. Carbamoyl phosphate + L-Ornithine <=> Orthophosphate + L-Citrulline (R01398, EC 2.1.3.3). Catalysed by ornithine carbamoyltransferase: argF (N8A98_05800).
Step 2: L-Citrulline + L-Aspartate <=> N-(L-Arginino)succinate. ATP + L-Citrulline + L-Aspartate <=> AMP + Diphosphate + N-(L-Arginino)succinate (R01954, EC 6.3.4.5). Catalysed by argininosuccinate synthase: N8A98_09750.
Step 3: N-(L-Arginino)succinate <=> L-Arginine + Fumarate. N-(L-Arginino)succinate <=> Fumarate + L-Arginine (R01086, EC 4.3.2.1). Catalysed by argininosuccinate lyase: argH (N8A98_10935), argH (N8A98_22770).

GDP-Man biosynthesis, Fru-6P => GDP-Man (module M01000, complete in this genome):
Step 1: D-Fructose 6-phosphate <=> D-Mannose 6-phosphate. D-Mannose 6-phosphate <=> D-Fructose 6-phosphate (R00772, EC 5.3.1.8). Catalysed by mannose-6-phosphate isomerase: N8A98_01810.
Step 2: D-Mannose 6-phosphate <=> D-Mannose 1-phosphate (R01818, EC 5.4.2.8). Catalysed by phosphomannomutase: N8A98_17495.
Step 3: D-Mannose 1-phosphate <=> GDP-mannose. GTP + D-Mannose 1-phosphate <=> Diphosphate + GDP-mannose (R00885, EC 2.7.7.13). Catalysed by mannose-1-phosphate guanylyltransferase: N8A98_11425.

Cysteine biosynthesis, serine => cysteine (module M00021, complete in this genome):
Step 1: L-Serine <=> O-Acetyl-L-serine. L-Serine + Acetyl-CoA <=> O-Acetyl-L-serine + CoA (R00586, EC 2.3.1.30). Catalysed by serine O-acetyltransferase: N8A98_01875, cysE (N8A98_17400).
Step 2: O-Acetyl-L-serine + Hydrogen sulfide <=> L-Cysteine. O-Acetyl-L-serine + Hydrogen sulfide <=> L-Cysteine + Acetate (R00897, EC 2.5.1.47). Catalysed by cysteine synthase: N8A98_01300, N8A98_21020, N8A98_22850.

Polyamine biosynthesis, arginine => ornithine => putrescine (module M00134, complete in this genome):
Step 1: L-Arginine <=> L-Ornithine. L-Arginine + H2O <=> L-Ornithine + Urea (R00551, EC 3.5.3.1). Catalysed by arginase: N8A98_03775, rocF (N8A98_20005).
Step 2: L-Ornithine <=> Putrescine. L-Ornithine <=> Putrescine + CO2 (R00670, EC 4.1.1.17). Catalysed by ornithine decarboxylase: N8A98_18465.

Glutathione biosynthesis, glutamate => glutathione (module M00118, complete in this genome):
Step 1: L-Glutamate <=> gamma-L-Glutamyl-L-cysteine. ATP + L-Glutamate + L-Cysteine <=> ADP + Orthophosphate + gamma-L-Glutamyl-L-cysteine (R00894, EC 6.3.2.2). Catalysed by glutamate---cysteine ligase: N8A98_04610.
Step 2: gamma-L-Glutamyl-L-cysteine <=> Glutathione. ATP + gamma-L-Glutamyl-L-cysteine + Glycine <=> ADP + Orthophosphate + Glutathione (R00497, EC 6.3.2.3). Catalysed by glutathione synthase: N8A98_03215, gshB (N8A98_09260).

CAM (Crassulacean acid metabolism), light (module M00169, complete in this genome):
Step 1: (S)-Malate <=> Pyruvate + CO2. (S)-Malate + NADP+ <=> Pyruvate + CO2 + NADPH + H+ (R00216, EC 1.1.1.40). Catalysed by malate dehydrogenase (oxaloacetate-decarboxylating)(NADP+): N8A98_19265.
Step 2: Pyruvate <=> Phosphoenolpyruvate. ATP + Pyruvate + Orthophosphate <=> AMP + Phosphoenolpyruvate + Diphosphate (R00206, EC 2.7.9.1). Catalysed by pyruvate, orthophosphate dikinase: N8A98_04220.

Proline degradation, proline => glutamate (module M00970, complete in this genome):
Step 1: L-Proline <=> (S)-1-Pyrroline-5-carboxylate. L-Proline + Quinone <=> (S)-1-Pyrroline-5-carboxylate + Hydroquinone (R01253, EC 1.5.5.2). Catalysed by RHH-type transcriptional regulator, proline utilization regulon repressor / proline dehydrogenase / delta 1-pyrroline-5-carboxylate dehydrogenase: putA (N8A98_22945).
Step 2: (S)-1-Pyrroline-5-carboxylate <=> L-Glutamate 5-semialdehyde. L-Glutamate 5-semialdehyde <=> (S)-1-Pyrroline-5-carboxylate + H2O (R03314). Non-enzymatic.
Step 3: L-Glutamate 5-semialdehyde <=> L-Glutamate. L-Glutamate 5-semialdehyde + NADP+ + H2O <=> L-Glutamate + NADPH + H+ (R13148, EC 1.2.1.88). Catalysed by RHH-type transcriptional regulator, proline utilization regulon repressor / proline dehydrogenase / delta 1-pyrroline-5-carboxylate dehydrogenase: putA.

UDP-GlcA/GalA biosynthesis, UDP-Glc => UDP-GlcA => UDP-GalA (module M00999, complete in this genome):
Step 1: UDP-glucose <=> UDP-glucuronate. UDP-glucose + H2O + 2 NAD+ <=> UDP-glucuronate + 2 NADH + 2 H+ (R00286, EC 1.1.1.22). Catalysed by UDPglucose 6-dehydrogenase: N8A98_08210, N8A98_17610.
Step 2: UDP-glucuronate <=> UDP-D-galacturonate (R01385, EC 5.1.3.6). Catalysed by UDP-glucuronate 4-epimerase: N8A98_17490.

beta-Oxidation (module M00087, partly present):
Step 1: Palmitoyl-CoA <=> trans-Hexadec-2-enoyl-CoA. Palmitoyl-CoA + FAD <=> trans-Hexadec-2-enoyl-CoA + FADH2 (R01279, EC 1.3.99.-). Catalysed by acyl-CoA dehydrogenase: N8A98_11740.
Step 2: trans-Hexadec-2-enoyl-CoA <=> (S)-3-Hydroxyhexadecanoyl-CoA. (S)-3-Hydroxyhexadecanoyl-CoA <=> trans-Hexadec-2-enoyl-CoA + H2O (R04738, EC 4.2.1.17). Catalysed by 3-hydroxyacyl-CoA dehydrogenase / enoyl-CoA hydratase / 3-hydroxybutyryl-CoA epimerase: N8A98_11745.
Step 3: (S)-3-Hydroxyhexadecanoyl-CoA <=> 3-Oxopalmitoyl-CoA. (S)-3-Hydroxyhexadecanoyl-CoA + NAD+ <=> 3-Oxopalmitoyl-CoA + NADH + H+ (R04737, EC 1.1.1.35). Catalysed by 3-hydroxyacyl-CoA dehydrogenase / enoyl-CoA hydratase / 3-hydroxybutyryl-CoA epimerase: N8A98_11745.
Step 4: 3-Oxopalmitoyl-CoA <=> Tetradecanoyl-CoA + Acetyl-CoA. Reaction R03991. No gene is listed for this step.
Step 5: Tetradecanoyl-CoA <=> trans-Tetradec-2-enoyl-CoA. Tetradecanoyl-CoA + FAD <=> trans-Tetradec-2-enoyl-CoA + FADH2 (R03990, EC 1.3.99.-). Catalysed by acyl-CoA dehydrogenase: N8A98_11740.
Step 6: trans-Tetradec-2-enoyl-CoA <=> (S)-3-Hydroxytetradecanoyl-CoA. (S)-3-Hydroxytetradecanoyl-CoA <=> trans-Tetradec-2-enoyl-CoA + H2O (R04740, EC 4.2.1.17). Catalysed by 3-hydroxyacyl-CoA dehydrogenase / enoyl-CoA hydratase / 3-hydroxybutyryl-CoA epimerase: N8A98_11745.
Step 7: (S)-3-Hydroxytetradecanoyl-CoA <=> 3-Oxotetradecanoyl-CoA. (S)-3-Hydroxytetradecanoyl-CoA + NAD+ <=> 3-Oxotetradecanoyl-CoA + NADH (R04739, EC 1.1.1.35). Catalysed by 3-hydroxyacyl-CoA dehydrogenase / enoyl-CoA hydratase / 3-hydroxybutyryl-CoA epimerase: N8A98_11745.
Step 8: 3-Oxotetradecanoyl-CoA <=> Lauroyl-CoA + Acetyl-CoA. Reaction R03858. No gene is listed for this step.
Step 9: Lauroyl-CoA <=> 2-trans-Dodecenoyl-CoA. Lauroyl-CoA + FAD <=> 2-trans-Dodecenoyl-CoA + FADH2 (R03857, EC 1.3.99.-). Catalysed by acyl-CoA dehydrogenase: N8A98_11740.
Step 10: 2-trans-Dodecenoyl-CoA <=> (S)-3-Hydroxydodecanoyl-CoA. (S)-3-Hydroxydodecanoyl-CoA <=> 2-trans-Dodecenoyl-CoA + H2O (R04170, EC 4.2.1.17). Catalysed by 3-hydroxyacyl-CoA dehydrogenase / enoyl-CoA hydratase / 3-hydroxybutyryl-CoA epimerase: N8A98_11745.
Step 11: (S)-3-Hydroxydodecanoyl-CoA <=> 3-Oxododecanoyl-CoA. (S)-3-Hydroxydodecanoyl-CoA + NAD+ <=> 3-Oxododecanoyl-CoA + NADH + H+ (R04741, EC 1.1.1.35). Catalysed by 3-hydroxyacyl-CoA dehydrogenase / enoyl-CoA hydratase / 3-hydroxybutyryl-CoA epimerase: N8A98_11745.
Step 12: 3-Oxododecanoyl-CoA <=> Decanoyl-CoA + Acetyl-CoA. Reaction R04742. No gene is listed for this step.
Step 13: Decanoyl-CoA <=> trans-Dec-2-enoyl-CoA. Decanoyl-CoA + FAD <=> trans-Dec-2-enoyl-CoA + FADH2 (R04754, EC 1.3.99.-). Catalysed by acyl-CoA dehydrogenase: N8A98_11740.
Step 14: trans-Dec-2-enoyl-CoA <=> (S)-Hydroxydecanoyl-CoA. (S)-Hydroxydecanoyl-CoA <=> trans-Dec-2-enoyl-CoA + H2O (R04744, EC 4.2.1.17). Catalysed by 3-hydroxyacyl-CoA dehydrogenase / enoyl-CoA hydratase / 3-hydroxybutyryl-CoA epimerase: N8A98_11745.
Step 15: (S)-Hydroxydecanoyl-CoA <=> 3-Oxodecanoyl-CoA. Reaction R04743. No gene is listed for this step.
Step 16: 3-Oxodecanoyl-CoA <=> Octanoyl-CoA + Acetyl-CoA. Reaction R03778. No gene is listed for this step.
Step 17: Octanoyl-CoA <=> trans-Oct-2-enoyl-CoA. Octanoyl-CoA + FAD <=> trans-Oct-2-enoyl-CoA + FADH2 (R03777, EC 1.3.99.-). Catalysed by acyl-CoA dehydrogenase: N8A98_11740.
Step 18: trans-Oct-2-enoyl-CoA <=> (S)-3-Hydroxyoctanoyl-CoA. (S)-3-Hydroxyoctanoyl-CoA <=> trans-Oct-2-enoyl-CoA + H2O (R04746, EC 4.2.1.17). Catalysed by 3-hydroxyacyl-CoA dehydrogenase / enoyl-CoA hydratase / 3-hydroxybutyryl-CoA epimerase: N8A98_11745.
Step 19: (S)-3-Hydroxyoctanoyl-CoA <=> 3-Oxooctanoyl-CoA. (S)-3-Hydroxyoctanoyl-CoA + NAD+ <=> 3-Oxooctanoyl-CoA + NADH + H+ (R04745, EC 1.1.1.35). Catalysed by 3-hydroxyacyl-CoA dehydrogenase / enoyl-CoA hydratase / 3-hydroxybutyryl-CoA epimerase: N8A98_11745.
Step 20: 3-Oxooctanoyl-CoA <=> Hexanoyl-CoA + Acetyl-CoA. Reaction R04747. No gene is listed for this step.
Step 21: Hexanoyl-CoA <=> trans-Hex-2-enoyl-CoA. Hexanoyl-CoA + FAD <=> trans-Hex-2-enoyl-CoA + FADH2 (R04751, EC 1.3.99.-). Catalysed by acyl-CoA dehydrogenase: N8A98_11740.
